alanine biosynthesis II in an organism or community that the file does not name
Subsystem of ViNE (diCenzo-GC/ViNE_Reconstruction), a genome-scale metabolic model of an organism or community that the file does not name. It holds 17 reactions and 10 genes.

reaction | equation | compartment | EC | gene rule | PMID
Leave_MNXR95698_C: alanine transaminase | Leave_2-KETOGLUTARATE[C] + Leave_L-ALPHA-ALANINE[C] ⇌ Leave_GLT[C] + Leave_PYRUVATE[C] | C | - | Leave_MtrunA17Chr5g0412871 | -
Leave_MNXR95698_H: alanine transaminase | Leave_2-KETOGLUTARATE[H] + Leave_L-ALPHA-ALANINE[H] ⇌ Leave_GLT[H] + Leave_PYRUVATE[H] | H | - | Leave_MtrunA17Chr5g0412871 | -
Leave_MNXR95698_M: alanine transaminase | Leave_2-KETOGLUTARATE[M] + Leave_L-ALPHA-ALANINE[M] ⇌ Leave_PYRUVATE[M] + Leave_GLT[M] | M | - | Leave_MtrunA17Chr5g0412871 or Leave_MtrunA17Chr8g0382871 or Leave_MtrunA17Chr8g0345201 | -
Leave_MNXR95698_V: alanine transaminase | Leave_2-KETOGLUTARATE[V] + Leave_L-ALPHA-ALANINE[V] ⇌ Leave_PYRUVATE[V] + Leave_GLT[V] | V | - | Leave_MtrunA17Chr5g0412871 or Leave_MtrunA17Chr8g0382871 | -
Leave_MNXR95698_X: alanine transaminase | Leave_2-KETOGLUTARATE[X] + Leave_L-ALPHA-ALANINE[X] ⇌ Leave_GLT[X] + Leave_PYRUVATE[X] | compartment X | - | Leave_MtrunA17Chr5g0412871 or Leave_MtrunA17Chr8g0382871 | -
Root_MNXR95698_C: alanine transaminase | Root_L-ALPHA-ALANINE[C] + Root_2-KETOGLUTARATE[C] ⇌ Root_GLT[C] + Root_PYRUVATE[C] | C | - | Root_MtrunA17Chr5g0412871 | -
Root_MNXR95698_H: alanine transaminase | Root_2-KETOGLUTARATE[H] + Root_L-ALPHA-ALANINE[H] ⇌ Root_GLT[H] + Root_PYRUVATE[H] | H | - | Root_MtrunA17Chr5g0412871 | -
Root_MNXR95698_M: alanine transaminase | Root_2-KETOGLUTARATE[M] + Root_L-ALPHA-ALANINE[M] ⇌ Root_PYRUVATE[M] + Root_GLT[M] | M | - | Root_MtrunA17Chr5g0412871 or Root_MtrunA17Chr8g0382871 or Root_MtrunA17Chr8g0345201 | -
Root_MNXR95698_V: alanine transaminase | Root_2-KETOGLUTARATE[V] + Root_L-ALPHA-ALANINE[V] ⇌ Root_PYRUVATE[V] + Root_GLT[V] | V | - | Root_MtrunA17Chr5g0412871 or Root_MtrunA17Chr8g0382871 | -
Root_MNXR95698_X: alanine transaminase | Root_2-KETOGLUTARATE[X] + Root_L-ALPHA-ALANINE[X] ⇌ Root_GLT[X] + Root_PYRUVATE[X] | compartment X | - | Root_MtrunA17Chr5g0412871 or Root_MtrunA17Chr8g0382871 | -
NoduleIId_MNXR95698_C: alanine transaminase | NoduleIId_2-KETOGLUTARATE[C] + NoduleIId_L-ALPHA-ALANINE[C] ⇌ NoduleIId_GLT[C] + NoduleIId_PYRUVATE[C] | C | - | NoduleIId_MtrunA17Chr5g0412871 | -
NoduleIId_MNXR95698_H: alanine transaminase | NoduleIId_2-KETOGLUTARATE[H] + NoduleIId_L-ALPHA-ALANINE[H] ⇌ NoduleIId_GLT[H] + NoduleIId_PYRUVATE[H] | H | - | NoduleIId_MtrunA17Chr5g0412871 | -
NoduleIIp_MNXR95698_H: alanine transaminase | NoduleIIp_2-KETOGLUTARATE[H] + NoduleIIp_L-ALPHA-ALANINE[H] ⇌ NoduleIIp_GLT[H] + NoduleIIp_PYRUVATE[H] | H | - | NoduleIIp_MtrunA17Chr5g0412871 | -
NoduleIZ_MNXR95698_C: alanine transaminase | NoduleIZ_2-KETOGLUTARATE[C] + NoduleIZ_L-ALPHA-ALANINE[C] ⇌ NoduleIZ_GLT[C] + NoduleIZ_PYRUVATE[C] | C | - | NoduleIZ_MtrunA17Chr5g0412871 | -
NoduleIZ_MNXR95698_H: alanine transaminase | NoduleIZ_2-KETOGLUTARATE[H] + NoduleIZ_L-ALPHA-ALANINE[H] ⇌ NoduleIZ_GLT[H] + NoduleIZ_PYRUVATE[H] | H | - | NoduleIZ_MtrunA17Chr5g0412871 | -
NoduleIZ_MNXR95698_X: alanine transaminase | NoduleIZ_2-KETOGLUTARATE[X] + NoduleIZ_L-ALPHA-ALANINE[X] ⇌ NoduleIZ_GLT[X] + NoduleIZ_PYRUVATE[X] | compartment X | - | NoduleIZ_MtrunA17Chr5g0412871 | -
NoduleIII_MNXR95698_M: alanine transaminase | NoduleIII_2-KETOGLUTARATE[M] + NoduleIII_L-ALPHA-ALANINE[M] ⇌ NoduleIII_PYRUVATE[M] + NoduleIII_GLT[M] | M | - | NoduleIII_MtrunA17Chr8g0345201 | -